Path2Models BMID000000140378: Benzoxazinoid biosynthesis
Organism: Rhizobium leguminosarum bv. trifolii (strain WSM2304)
1 reaction and 3 genes.
The model assigns no subsystems; reactions are grouped by the KEGG pathway of their KEGG reaction, so a group may be only a fragment of its pathway. Arrows are two-way because the pipeline did not curate directions.

reaction | equation | compartment | EC | gene rule | PMID
MNXR5141_i: (1S,2R)-1-C-(indol-3-yl)glycerol 3-phosphate D-glyceraldehyde-3-phosphate-lyase | indole + D-glyceraldehyde 3-phosphate <-> (1S,2R)-1-C-(indol-3-yl)glycerol 3-phosphate(2-) | intracellular | 4.1.2.8, 4.2.1.20 | Rleg2_3955 or MetaCyc_GJB3_4010_MONOMER or MetaCyc_GJB3_4011_MONOMER | -